Terpenoid backbone biosynthesis in an organism or community that the file does not name
Subsystem of SRR9221912.asm1 (Gibbons-Lab/2021_microbiome_course_data), a genome-scale metabolic model of an organism or community that the file does not name. It holds 4 reactions and 2 genes.
The model file names no subsystems; reactions are grouped by the subsystem or pathway that their identifiers have in BiGG, VMH, KEGG or MetaCyc, so a group may be only a fragment of its pathway.

- 2-C-methyl-D-erythritol 2,4-cyclodiphosphate + Reduced ferredoxin + H+ ⇌ Oxidized ferredoxin + 1-hydroxy-2-methyl-2-(E)-butenyl 4-diphosphate + H2O in the cytosol. MECDPDH4E, encoded by k141_47_399.
- 1-hydroxy-2-methyl-2-(E)-butenyl 4-diphosphate + H+ + Nicotinamide adenine dinucleotide phosphate - reduced → Dimethylallyl diphosphate + H2O + Nicotinamide adenine dinucleotide phosphate in the cytosol. 1-hydroxy-2-methyl-2-(E)-butenyl 4-diphosphate reductase (dmpp) (EC 1.17.1.2), encoded by k141_47_482.
- 1-hydroxy-2-methyl-2-(E)-butenyl 4-diphosphate + H+ + Nicotinamide adenine dinucleotide phosphate - reduced → H2O + Isopentenyl diphosphate + Nicotinamide adenine dinucleotide phosphate in the cytosol. 1-hydroxy-2-methyl-2-(E)-butenyl 4-diphosphate reductase (ipdp) (EC 1.17.1.2), encoded by k141_47_482.
- 2-C-methyl-D-erythritol 2,4-cyclodiphosphate + Nicotinamide adenine dinucleotide phosphate - reduced → 1-hydroxy-2-methyl-2-(E)-butenyl 4-diphosphate + H2O + Nicotinamide adenine dinucleotide phosphate in the cytosol. 2C-methyl-D-erythritol 2,4 cyclodiphosphate dehydratase, encoded by k141_47_399.

Genes: k141_47_482, k141_47_399